EMBL GEMs Thermus scotoductus SA 01: NAD Metabolism
Organism: Thermus scotoductus SA 01
5 reactions and 3 genes.
The model file names no subsystems; reactions are grouped by the subsystem or pathway that their identifiers have in BiGG, VMH, KEGG or MetaCyc, so a group may be only a fragment of its pathway.

- H2O + NMN → Phosphate + N Ribosylnicotinamide C11H15N2O5 in the cytosol. Nicotinamide ribonucleotide phosphohydrolase (EC 3.1.3.5), encoded by WP_015717975.1.
- Phosphate + N Ribosylnicotinamide C11H15N2O5 ⇌ H+ + Nicotinamide + Alpha-D-Ribose 1-phosphate in the cytosol. Purine nucleoside phosphorylase (EC 2.4.2.1), encoded by WP_015716465.1 or WP_015716686.1.
- H+ + Nicotinate + Alpha-D-Ribose 1-phosphate → Phosphate + Nicotinate D-ribonucleoside in the cytosol. Nucleotide phosphatase (EC 2.4.2.1), encoded by WP_015716686.1.
- ATP + Nicotinate D-ribonucleoside → ADP + H+ + Nicotinate D-ribonucleotide in the cytosol. Nicotinate D-ribonucleotide synthase (ATP) (EC 2.7.1.173), no gene assigned.
- H2O + Nicotinate D-ribonucleotide → Phosphate + Nicotinate D-ribonucleoside in the cytosol. 5'-nucleotidase (EC 3.1.3.5), encoded by WP_015717975.1.